Citric Acid Cycle in an organism or community that the file does not name
Subsystem of BC01_08 (blhansen/GEM_method_review), a genome-scale metabolic model of an organism or community that the file does not name. It holds 5 reactions and 9 genes.
The model file names no subsystems; reactions are grouped by the subsystem or pathway that their identifiers have in BiGG, VMH, KEGG or MetaCyc, so a group may be only a fragment of its pathway.

- 2-oxoglutarate(2-) + coenzyme A(4-) + NAD(1-) -> CO2 + NADH(2-) + succinyl-CoA(5-) in the mitochondrion. 2-oxoglutarate dehydrogenase (EC 1.2.1.52, 1.2.4.2, 1.8.1.4), encoded by HGNC:21350 and HGNC:2898 and HGNC:2911 and HGNC:8124.
- (S)-malate(2-) + NAD(1-) <-> H+ + NADH(2-) + oxaloacetate(2-) in the mitochondrion. malate dehydrogenase, mitochondrial (EC 1.1.1.299, 1.1.1.37), encoded by HGNC:6970 or HGNC:6971.
- coenzyme A(4-) + GTP(4-) + succinate(2-) <-> GDP(3-) + phosphate + succinyl-CoA(5-) in the mitochondrion. Succinate--CoA ligase (GDP-forming) (EC 6.2.1.4), encoded by HGNC:11449 and HGNC:11450.
- ATP(4-) + coenzyme A(4-) + succinate(2-) <-> ADP(3-) + phosphate + succinyl-CoA(5-) in the mitochondrion. Succinate--CoA ligase (ADP-forming) (EC 6.2.1.5), encoded by HGNC:11448 and HGNC:11449.
- citrate(3-) -> acetate + oxaloacetate(2-) in the cytoplasm. Citrate lyase (EC 4.1.3.6), no gene assigned.

Genes: HGNC:21350, HGNC:2898, HGNC:2911, HGNC:8124, HGNC:6970, HGNC:6971, HGNC:11449, HGNC:11450, HGNC:11448